iJL208 with inactive CHTNDAe (jclachance/iJL208), a genome-scale metabolic model of an organism or community that the file does not name: subsystems with one or two reactions

- ATP + H2O => ADP + H+ + Phosphate in the cytosol. ATP maintenance requirement (EC 3.6.1.15, 3.6.1.3, 3.6.1.5), no gene assigned.
Subsystem: Biomass and maintenance functions

- ADP [cytosol] + 4 H+ [extracellular space] + Phosphate [cytosol] <=> ATP [cytosol] + H2O [cytosol] + 3 H+ [cytosol]. ATP synthase (four protons for one ATP) (EC 3.6.3.14), encoded by atpA and atpG and Mfl115 and Mfl116 and atpF and atpE and atpB and atpH.
Subsystem: Energy Metabolism

- L-Cysteine <=> L-Alanine + Sulfur in the cytosol. Cysteine desulfurase, encoded by Mfl248.
Subsystem: Sulfur Metabolism